Glycine and Serine Metabolism in an organism or community that the file does not name
Subsystem of SRR9222138.asm1 (Gibbons-Lab/2021_microbiome_course_data), a genome-scale metabolic model of an organism or community that the file does not name. It holds 11 reactions and 19 genes.
The model file names no subsystems; reactions are grouped by the subsystem or pathway that their identifiers have in BiGG, VMH, KEGG or MetaCyc, so a group may be only a fragment of its pathway.

reaction | equation | compartment | EC | gene rule | PMID
4-hydroxy-L-threonine aldolase | 4-Hydroxy-L-threonine ⇌ Glycolaldehyde + Glycine | cytosol | - | - | -
Glycine hydroxymethyltransferase, reversible | L-Serine + 5,6,7,8-Tetrahydrofolate ⇌ Glycine + H2O + 5,10-Methylenetetrahydrofolate | cytosol | 2.1.2.1 | k141_85_59 or k141_85_91 | -
Glycine C-acetyltransferase | Acetyl-CoA + Glycine ⇌ L-2-Amino-3-oxobutanoate + CoA | cytosol | 2.3.1.29, 2.3.1.37 | k141_111_26 or k141_139_108 | -
Glycerate kinase | ATP + (R)-Glycerate → D-Glycerate 2-phosphate + ADP + H+ | cytosol | 2.7.1.165, 2.7.1.31 | k141_68_96 | -
Homoserine dehydrogenase  NADH   irreversible | L-Aspartate 4-semialdehyde + H+ + NADH → L-Homoserine + NAD+ | cytosol | 1.1.1.3 | k141_30_111 | -
Phosphoglycerate dehydrogenase | 3-Phospho-D-glycerate + NAD+ → 3-Phosphohydroxypyruvate + H+ + NADH | cytosol | 1.1.1.95 | k141_101_96 or k141_109_79 or k141_31_41 or k141_76_62 or k141_99_30 | -
Phosphoserine transaminase | 3-Phosphohydroxypyruvate + L-Glutamate → 2-Oxoglutarate + O-Phospho-L-serine | cytosol | 2.6.1.52 | k141_31_42 or k141_99_6 | -
Phosphoserine phosphatase (L-serine) | H2O + O-Phospho-L-serine → Phosphate + L-Serine | cytosol | 3.1.3.3 | k141_101_143 or (k141_101_143 and k141_101_76) | -
L-serine deaminase | L-Serine → Ammonium + Pyruvate | cytosol | 4.3.1.15, 4.3.1.17, 4.3.1.19 | k141_129_85 or k141_85_18 | -
D-serine deaminase | D-Serine → Ammonium + Pyruvate | cytosol | 4.3.1.18 | k141_85_18 | -
L-threonine dehydrogenase | NAD+ + L-Threonine → L-2-Amino-3-oxobutanoate + H+ + NADH | cytosol | 1.1.1.103 | k141_139_107 or k141_34_103 | -

Genes: k141_85_59, k141_85_91, k141_111_26, k141_139_108, k141_68_96, k141_30_111, k141_101_96, k141_109_79, k141_31_41, k141_76_62, k141_99_30, k141_31_42, k141_99_6, k141_101_143, k141_101_76, k141_85_18, k141_129_85, k141_139_107, k141_34_103